AGORA2 Salmonella enterica subsp enterica serovar Typhimurium str STm8: Exchange/demand reaction
Organism: Salmonella enterica subsp enterica serovar Typhimurium str STm8
229 reactions and 114 genes.

1. Demand for ATP, Cytosolic
   ATP + H2O → ADP + H+ + phosphate  (cytosol)

2. DNA replication
   → DNA replication  (cytosol)
   Genes: B576_RS32440 and (WP_000059093.1 or B576_RS37155) and unknown genes and B576_RS29455 and B576_RS45180 and B576_RS48890 and B576_RS32475 and B576_RS39140 and (WP_000072047.1 or B576_RS37170) and (B576_RS32620 or WP_000783717.1 or WP_000918865.1) and unknown genes and B576_RS33925 and B576_RS37160 and (B576_RS34835 or B576_RS30220 or B576_RS51355 or WP_071530564.1) and B576_RS47530 and unknown gene and B576_RS48320 and (WP_001281271.1 or B576_RS46370) and B576_RS30820 and unknown genes

3. Protein biosynthesis
   → Protein biosynthesis  (cytosol)
   Genes: B576_RS49385 and B576_RS41575 and B576_RS41655 and B576_RS36795 and B576_RS41650 and B576_RS45570 and B576_RS38045 and B576_RS41535 and B576_RS0227115 and B576_RS49175 and B576_RS41565 and B576_RS41665 and B576_RS41595 and B576_RS41580 and B576_RS41605 and B576_RS32980 and B576_RS50275 and B576_RS41560 and B576_RS32615 and B576_RS41610 and (B576_RS47455 or B576_RS45185) and B576_RS41570 and B576_RS41585 and B576_RS47790 and B576_RS41555 and unknown gene and B576_RS50270 and (B576_RS47460 or B576_RS0227335) and B576_RS35495 and B576_RS35875 and (B576_RS36035 or B576_RS38875) and B576_RS41620 and B576_RS41590 and B576_RS38050 and B576_RS41635 and unknown gene and B576_RS33850 and B576_RS50280 and B576_RS49180 and B576_RS39660 and B576_RS41550 and B576_RS41625 and B576_RS34210 and B576_RS41540 and B576_RS33950 and B576_RS31780 and B576_RS50815 and B576_RS41645 and B576_RS44340 and B576_RS50265 and B576_RS41545 and B576_RS41615 and B576_RS37700 and B576_RS49380 and B576_RS45365 and B576_RS48330 and B576_RS30870 and B576_RS43685 and B576_RS36800 and B576_RS40455 and B576_RS41630 and B576_RS45370 and unknown gene and B576_RS37695 and B576_RS30640 and B576_RS36705 and B576_RS41600 and B576_RS34170 and (WP_001285165.1 or B576_RS41695) and B576_RS39645 and B576_RS36790 and unknown gene and B576_RS35485 and B576_RS35490 and B576_RS50260 and B576_RS0227060 and B576_RS45655

4. RNA transcription
   → RNA transcription  (cytosol)
   Genes: B576_RS36810 and unknown gene and B576_RS39650 and B576_RS32590 and unknown gene and B576_RS36805 and B576_RS41660 and (WP_000239725.1 or B576_RS37150) and B576_RS45845 and (WP_001031038.1 or B576_RS33000) and unknown gene and B576_RS44630 and (WP_001120159.1 or B576_RS32625)

Boundary reactions, cytosol, leaves the system: 4-Hydroxy-benzyl alcohol; 5-deoxyribose; 5-Methylthio-D-ribose; S-Adenosyl-4-methylthio-2-oxobutanoate; Hydroquinone; Sodium; Biotin; 5-Deoxyadenosine; [ThiS protein].

Boundary reactions, cytosol, both ways: 4,5-dihydroxy-2,3-pentanedione; Produced biomass; Peptidoglycan polymer (n-1 subunits); 5,6-Dimethylbenzimidazole; Sulfur; Thiocarboxy-[ThiS protein].

Boundary reactions, extracellular space, both ways: (S)-propane-1,2-diol; 1,5-Diaminopentane; 2-Dehydro-3-deoxy-D-gluconate; 2-Demethylmenaquinone 8; (3,4-dihydroxyphenyl)acetate; L-dopa; 3-Hydroxyphenylacetate; 4-Aminobutanoate; (4-hydroxyphenyl)acetaldehyde; 5-Aminosalicylic Acid (Mesalamine); 5-Fluorouracil; 7-Aminoclonazepam; chenodeoxycholate; Acetate; N-Acetyl-5-Aminosalicylic Acid; Acetaldehyde; N-acetyl-D-glucosamine; N-Acetylisoniazid; N-acetylneuraminate; Adenine; Adenosine; Adenosylcobalamin; 2-Oxoglutarate; D-alanine; L-alanine; L-alanyl-L-aspartate; L-alanyl-L-glutamine; L-alanyl-L-glutamate; L-alanylglycine; L-alanyl-L-histidine; L-alanyl-L-leucine; L-alanyl-L-threonine; Allantoin; 7-Amino Nitrozepam; L-arabinose; Arabinotriose; Arbutin; L-arginine; L-aspartate; (R)-3-hydroxybutyrate; benzoate; Benzamide; calcium(2+); Cob(I)alamin; Cob(II)alamin; Cadmium; L-cysteinylglycine; Chloramphenicol; Cholate; Citrate; Chloride; Carbon dioxide; Co2+; L-Carnitine; cytosine; crotonobetaine; Cu2+; L-cysteine; Cytidine; Clonazepam; 2-deoxyadenosine; deoxycholic acid; Deoxycytidine; Gemcitabine; 2,2-Difluorodeoxyuridine; glycochenodeoxycholate; Deoxyguanosine; Deoxyinosine; Dimethyl sulfide; Dimethyl sulfoxide; Dopamine; 2-deoxy-D-ribose; Deoxyuridine; Ethanolamine; Ethanol; 5-Fluorocytosine; Fe2+; Fe3+; Ferrichrome; Formate; D-Fructose; L-Fucose 1-phosphate; L-fucose; Fumarate; D-Glucose 6-phosphate; D-Galactose; D-Galactarate; D-Galactonate; galactitol; D-Galacturonate; D-Glucosamine; gamma-butyrobetaine; glycolaldehyde; glycocholate; D-glucose; D-gluconate; D-glucarate(2-); D-glucuronate; L-glutamine; L-glutamate; Glycine; Glycyl-L-asparagine; Glycyl-L-aspartate; glycine betaine; Glycerol; Glycerol 3-phosphate; Gly-Cys; Glycyl-L-glutamine; Glycyl-L-glutamate; Glycylleucine; Glycyl-L-methionine; Glycylphenylalanine; Glycylproline; Glycyl-L-tyrosine; Guanosine; proton; Water; Hydrogen sulfide; Hexadecanoate (n-C16:0); Hg2+; L-histidine; Hypoxanthine; L-Idonate; L-isoleucine; myo-inositol; Inosine; Isoniazid; potassium; D-lactate; L-lactate; L-leucine; L-lysine; L-malate; Maltose; Maltohexaose; maltotriose; D-Mannose; D-Mannose 6-phosphate; mannotriose (beta-1,4); Melibiose; methanol; D-Methionine; L-methionine; L-methionyl-L-alanine; L-methionine-R-sulfoxide; L-Methionine Sulfoxide; magnesium; Mn2+; D-Mannitol; Menaquinone 8.

Boundary reactions, extracellular space, both ways: Sodium; Nitrosochloramphenicol; Ammonium; nickel; NMN; Nitrite; Nitrate; Nitrazepam, Benzalin, Neozepam; O2; Oxaloacetate; octadecanoate (n-C18:0); Ornithine; oxalate(2-); Lead; p-Cresol; L-phenylalanine; Protoheme; hydrogenphosphate; Pimelate; (R)-Pantothenate; Propionate; Diphosphate; Phenylpropanoate; L-proline; Putrescine; Pyruvate; D-ribose; L-Rhamnose; Salicin; D-glucitol; selenate; selenite; D-serine; L-serine; Siroheme; sulfate; Spermidine; Succinate; Sucrose; Taurine; taurocholate; taurochenodeoxycholate; Taurodeoxycholic acid; Thiamin; L-threonine; Thymidine; trimethylamine; Trimethylamine N-oxide; Trehalose; L-tryptophan; thiosulfate(2-); tetradecanoate (n-C14:0); L-tyrosine; uracil; Uridine; L-valine; Xanthine; xanthosine; aldehydo-D-xylose; Zinc.